GCA_013009555.1 (dienerlab/2026_strain_course): genome-scale metabolic model of an organism or community that the file does not name (continued)
- reductive acetyl coenzyme A pathway I (homoacetogenic bacteria): 3, 2
- LWP-GS: 3, 2
- formate assimilation into 5,10-methylenetetrahydrofolate: 3, 2
- D-glucosaminate degradation: 3, 2
- pyrimidine ribonucleosides salvage III: 3, 1
- L-alanine biosynthesis I: 3, 1
- L-leucine degradation IV (Stickland reaction): 3, 1
- L-valine degradation III (oxidative Stickland reaction): 3, 1
- PWY-8184: 3, 1
- L-leucine degradation V (oxidative Stickland reaction): 3, 1
- L-histidine degradation I: 3, 4
- L-histidine degradation II: 3, 4
- L-threonine biosynthesis: 3, 1
- D-arabinose degradation II: 3, 1
- chorismate biosynthesis from 3-dehydroquinate: 3, 3
- L-tyrosine biosynthesis II: 3, 3
- L-phenylalanine biosynthesis II: 3, 3
- L-tyrosine biosynthesis III: 3, 3
- N-acetylneuraminate and N-acetylmannosamine degradation I: 3, 1
- N-acetyl-D-galactosamine degradation: 3, 6
- D-galactosamine and N-acetyl-D-galactosamine degradation: 3, 6
- thiamine diphosphate biosynthesis III (Staphylococcus): 3, 6
- 4-coumarate degradation (anaerobic): 3, 2
- 4-coumarate degradation (aerobic): 3, 2
- trans-caffeate degradation (aerobic): 3, 2
- 1,2-propanediol biosynthesis from lactate (engineered): 3, 10
- fucose degradation: 3, 6
- dTDP-4-O-demethyl-beta-L-noviose biosynthesis: 3, 4
- dTDP-N-acetylthomosamine biosynthesis: 3, 6
- dTDP-L-daunosamine biosynthesis: 3, 4
- dTDP-sibirosamine biosynthesis: 3, 4
- allantoin degradation to ureidoglycolate I (urea producing): 3, 1
- allantoin degradation to ureidoglycolate II (ammonia producing): 3, 1
- glycine betaine biosynthesis II (Gram-positive bacteria): 3, 2
- 1,4-dichlorobenzene degradation: 3, 1
- gamma-hexachlorocyclohexane degradation: 3, 1
- resorcinol degradation: 3, 1
- pentachlorophenol degradation: 3, 1
- 4-nitrophenol degradation II: 3, 1
- 4-sulfocatechol degradation: 3, 1
- 3,5-dichlorocatechol degradation: 3, 1
- 4-chlorocatechol degradation: 3, 1
- 3-chlorocatechol degradation I (ortho): 3, 1
- 4,5-dichlorocatechol degradation: 3, 1
- 3,4,6-trichlorocatechol degradation: 3, 1
- chlorosalicylate degradation: 3, 1
- 2,4,6-trichlorophenol degradation: 3, 1
- 3-chlorocatechol degradation II (ortho): 3, 1
- 2,4,5-trichlorophenoxyacetate degradation: 3, 1
- 4-aminophenol degradation: 3, 1
- gamma-resorcylate degradation II: 3, 1
- gamma-resorcylate degradation I: 3, 1
- biotin biosynthesis from 8-amino-7-oxononanoate I: 3, 3
- 2FLHYD: 3, 7
- 4-amino-2-methyl-5-diphosphomethylpyrimidine biosynthesis: 3, 2
- adenosylcobinamide-GDP biosynthesis from cobyrinate a,c-diamide: 3, 2
- cob(II)yrinate a,c-diamide biosynthesis II (late cobalt incorporation): 3, 3
- vanillin and vanillate degradation I: 3, 1
- vanillin and vanillate degradation II: 3, 1
- cob(II)yrinate a,c-diamide biosynthesis I (early cobalt insertion): 3, 2
- menaquinol-8 biosynthesis: 3, 1
- menaquinol-7 biosynthesis: 3, 1
- menaquinol-9 biosynthesis: 3, 1
- menaquinol-6 biosynthesis: 3, 1
- menaquinol-10 biosynthesis: 3, 1
- menaquinol-11 biosynthesis: 3, 1
- menaquinol-12 biosynthesis: 3, 1
- menaquinol-13 biosynthesis: 3, 1
- menaquinol-4 biosynthesis I: 3, 1
- thioredoxin pathway: 3, 1
- biotin-carboxyl carrier protein assembly: 3, 2
- mupirocin biosynthesis: 3, 4
- glutathione-glutaredoxin redox reactions: 3, 0
- pyruvate fermentation to acetoin III: 2, 1
- NA-F0F1ATPSYN: 2, 4
- PI-ABC-TRANS: 2, 6
- molybdenum cofactor biosynthesis: 2, 4
- arsenate detoxification I: 2, 6
- glutathione-peroxide redox reactions: 2, 2
- L-glutamine degradation II: 2, 5
- NAD biosynthesis III (from nicotinamide): 2, 1
- NAD salvage pathway IV (from nicotinamide riboside): 2, 1
- L-methionine degradation I (to L-homocysteine): 2, 1
- S-adenosyl-L-methionine biosynthesis: 2, 1
- L-rhamnose degradation II: 2, 1
- L-lactaldehyde degradation (aerobic): 2, 1
- L-malate degradation II: 2, 3
- L-serine degradation: 2, 1
- 2-hydroxypenta-2,4-dienoate degradation: 2, 0
- triethylamine degradation: 2, 0
- 2-deoxy-D-ribose degradation I: 2, 0
- sulfoacetaldehyde degradation IV: 2, 0
- sulfoacetaldehyde degradation I: 2, 2
- sulfolactate degradation II: 2, 2
- L-alanine degradation II (to D-lactate): 2, 3
- L-glutamate biosynthesis II: 2, 5
- L-glutamate degradation V (via hydroxyglutarate): 2, 3
- 4-aminobutanoate degradation V: 2, 3
- L-glutamate degradation X: 2, 5
- L-glutamate degradation XI (reductive Stickland reaction): 2, 3
- L-arabinose degradation III: 2, 2
- D-galacturonate degradation II: 2, 1
- D-glucarate degradation II: 2, 1
- D-glucuronate degradation II: 2, 1
- teichuronic acid biosynthesis (B. subtilis 168): 2, 2
- glycine degradation (Stickland reaction): 2, 2
- adipate biosynthesis: 2, 0
- adipate degradation: 2, 0
- 6-hydroxymethyl-dihydropterin diphosphate biosynthesis III (Chlamydia): 2, 1
- ectoine biosynthesis: 2, 3
- spermidine biosynthesis II: 2, 3
- PWY-6559-2: 2, 3
- norspermidine biosynthesis: 2, 3
- grixazone biosynthesis: 2, 3
- L-methionine biosynthesis IV: 2, 3
- platensimycin biosynthesis: 2, 3
- cremeomycin biosynthesis: 2, 3
- L-asparagine biosynthesis I: 2, 2
- dissimilatory sulfate reduction I (to hydrogen sufide)): 2, 2
- sulfite oxidation III: 2, 2
- assimilatory sulfate reduction III: 2, 2
- selenate reduction: 2, 2
- assimilatory sulfate reduction II: 2, 2
- L-arginine degradation VI (arginase 2 pathway): 2, 1
- PWY-8187: 2, 1
- trans-cinnamoyl-CoA biosynthesis: 2, 2
- pyruvate fermentation to lactate: 2, 1
- 4-hydroxyphenylacetate degradation: 2, 1
- D-xylose degradation IV: 2, 2
- glycine biosynthesis IV: 2, 1
- CMP-legionaminate biosynthesis I: 2, 1
- D-mannose degradation I: 2, 0
- urea degradation I: 2, 2
- crotonyl-CoA/ethylmalonyl-CoA/hydroxybutyryl-CoA cycle (engineered): 2, 1
- glycine biosynthesis I: 2, 1
- anthranilate degradation III (anaerobic): 2, 1
- anthranilate degradation II (aerobic): 2, 1
- 2-heptyl-3-hydroxy-4(1H)-quinolone biosynthesis: 2, 1
- aurachin RE biosynthesis: 2, 1
- aurachin A, B, C and D biosynthesis: 2, 1
- PRPP biosynthesis: 2, 1
- RIB5PISOM-RXN-PWY: 2, 0
- GAPDHSYNEC-RXN-PWY: 2, 1
- D-galactonate degradation: 2, 1
- mevalonate pathway II (archaea): 2, 0
- mono-trans, poly-cis decaprenyl phosphate biosynthesis: 2, 0
- bisabolene biosynthesis (engineered): 2, 0
- isoprene biosynthesis II (engineered): 2, 0
- mevalonate pathway I: 2, 0
- pyruvate fermentation to butanol II (engineered): 2, 3
- autoinducer AI-2 biosynthesis I: 2, 1
- autoinducer AI-2 biosynthesis II (Vibrio): 2, 1
- S-methyl-5'-thioadenosine degradation II: 2, 1
- 5'-deoxyadenosine degradation I: 2, 1
- PWY-8416: 2, 1
- alginate degradation: 2, 2
- 2-deoxy-D-glucose 6-phosphate degradation: 2, 2
- 4-aminobenzoate biosynthesis: 2, 3
- L-idonate degradation: 2, 1
- L-lyxose degradation: 2, 2
- L-lysine biosynthesis V: 2, 2
- dTDP-D-forosamine biosynthesis: 2, 4
- dTDP-D-desosamine biosynthesis: 2, 4
- dTDP-3-acetamido-alpha-D-fucose biosynthesis: 2, 4
- dTDP-D-olivose, dTDP-D-oliose and dTDP-D-mycarose biosynthesis: 2, 4
- dTDP-L-olivose biosynthesis: 2, 4
- dTDP-L-mycarose biosynthesis: 2, 4
- dTDP-L-megosamine biosynthesis: 2, 4
- dTDP-D-beta-fucofuranose biosynthesis: 2, 4
- dTDP-N-acetylviosamine biosynthesis: 2, 4
- dTDP-3-acetamido-3,6-dideoxy-alpha-D-glucose biosynthesis: 2, 4
- dTDP-6-deoxy-alpha-D-allose biosynthesis: 2, 4
- dTDP-alpha-D-mycaminose biosynthesis: 2, 4
- dTDP-beta-L-4-epi-vancosamine biosynthesis: 2, 4
- dTDP-beta-L-digitoxose biosynthesis: 2, 4
- dTDP-D-ravidosamine and dTDP-4-acetyl-D-ravidosamine biosynthesis: 2, 4
- glycerol degradation III: 2, 1
- glycine betaine biosynthesis I (Gram-negative bacteria): 2, 1
- choline degradation I: 2, 1
- biotin biosynthesis from 8-amino-7-oxononanoate II: 2, 2
- biotin biosynthesis from 8-amino-7-oxononanoate III: 2, 2
- thiamine diphosphate biosynthesis II (Bacillus): 2, 1
- thiamine diphosphate biosynthesis I (E. coli): 2, 1
- CMP-3-deoxy-D-manno-octulosonate biosynthesis: 2, 2
- hydroxymethylpyrimidine salvage: 2, 1
- 4-nitrotoluene degradation II: 2, 1
- 4-chloronitrobenzene degradation: 2, 1
- 2-amino-3-carboxymuconate semialdehyde degradation to 2-hydroxypentadienoate: 2, 1
- 2-aminophenol degradation: 2, 1
- 5-aminoimidazole ribonucleotide biosynthesis II: 2, 2
- adenosylcobalamin biosynthesis from adenosylcobinamide-GDP I: 2, 1
- adeninyl adenosylcobamide biosynthesis from adenosylcobinamide-GDP: 2, 1
- 2-methyladeninyl adenosylcobamide biosynthesis from adenosylcobinamide-GDP: 2, 1
- 5-methoxy-6-methylbenzimidazolyl adenosylcobamide biosynthesis from adenosylcobinamide-GDP: 2, 1
- 5-methoxybenzimidazolyl adenosylcobamide biosynthesis from adenosylcobinamide-GDP: 2, 1
- 5-methylbenzimidazolyl adenosylcobamide biosynthesis from adenosylcobinamide-GDP: 2, 1
- 5-hydroxybenzimidazolyl adenosylcobamide biosynthesis from adenosylcobinamide-GDP: 2, 1
- benzimidazolyl adenosylcobamide biosynthesis from adenosylcobinamide-GDP: 2, 1
- Kdo transfer to lipid IVA I: 2, 0
- Kdo transfer to lipid IVA (P. putida): 2, 0
- Kdo transfer to lipid IVA (P. gingivalis): 2, 0
- Kdo transfer to lipid IVA (generic): 2, 0
- Kdo transfer to lipid IVA (Brucella): 2, 0
- Kdo transfer to lipid IVA (H. pylori): 2, 0
- formaldehyde oxidation V (bacillithiol-dependent): 2, 2
- formaldehyde oxidation III (mycothiol-dependent): 2, 2
- benzoyl-CoA degradation III (anaerobic): 2, 2
- adenosylcobinamideGDP salvage from cobinamide II: 2, 1
- candicidin biosynthesis: 2, 0
- MQL6-NADH-OXIDO: 2, 1
- NADH repair (prokaryotes): 2, 1
- NADPH repair (prokaryotes): 2, 1
- succinate fermentation to butanoate: 2, 2
- molybdopterin biosynthesis: 2, 1
- [2Fe-2S] iron-sulfur cluster biosynthesis: 2, 1
- tRNA-uridine 2-thiolation and selenation (bacteria): 2, 1
- bis(guanylyl molybdopterin) cofactor sulfurylation: 2, 1
- cytidylyl molybdenum cofactor sulfurylation: 2, 1
- L-alanine biosynthesis III: 2, 1
- INULIN-DEGRADATION: 2, 26
- (1,4)-beta-D-xylan degradation: 2, 12
- glycolate and glyoxylate degradation I: 1, 1
- arsenate detoxification III (mycothiol): 1, 4
- poly(ribitol phosphate) wall teichoic acid biosynthesis I (B. subtilis): 1, 4
- poly(ribitol phosphate) wall teichoic acid biosynthesis II (S. aureus): 1, 4
- poly(3-O-beta-D-glucopyranosyl-N-acetylgalactosamine 1-phosphate) wall teichoic acid biosynthesis: 1, 4
- arsenate detoxification II: 1, 4
- roxarsone degradation I: 1, 4
- PWY-8421: 1, 4
- PWY-8422: 1, 4
- PWY-8423: 1, 4
- PWY2B4Q-9: 1, 4
- poly(glycerol phosphate) wall teichoic acid biosynthesis: 1, 4
- cyanate degradation: 1, 4
- H2CO3-ANHYDRASE: 1, 4
- CO2 fixation into oxaloacetate (anaplerotic): 1, 4
- guadinomine B biosynthesis: 1, 2
- methylglyoxal degradation VII: 1, 1
- L-glutamate degradation I: 1, 2
- ethene biosynthesis IV (engineered): 1, 2
- L-glutamate biosynthesis III: 1, 5
- trans-4-hydroxy-L-proline degradation II: 1, 1
- L-lyxonate degradation: 1, 1
- D-xylose degradation V: 1, 1
- oxalate degradation IV: 1, 2
- superoxide radicals degradation: 1, 1
- UDP-alpha-D-glucuronate biosynthesis (from UDP-glucose): 1, 1
- glycine biosynthesis III: 1, 3
- L-alanine degradation IV: 1, 1
- UDP-N-acetyl-D-galactosamine biosynthesis I: 1, 1
- L-asparagine biosynthesis II: 1, 2
- PWY-8402: 1, 2
- beta-alanine biosynthesis III: 1, 2
- PWY-8419: 1, 3
- putrescine biosynthesis I: 1, 1
- spermidine biosynthesis III: 1, 1
- arginine dependent acid resistance: 1, 1
- L-arginine degradation III (arginine decarboxylase/agmatinase pathway): 1, 1
- D-cycloserine biosynthesis: 1, 1
- formaldehyde oxidation IV (thiol-independent): 1, 1
- INDOLE-SALVAGE-PWY: 1, 2
- L-homophenylalanine biosynthesis: 1, 2
- vancomycin resistance I: 1, 1
- PWY-8274: 1, 1
- 4-aminobutanoate degradation I: 1, 1
- N-methylpyrrolidone degradation: 1, 1
- 4-aminobutanoate degradation II: 1, 1
- nicotine degradation II (pyrrolidine pathway): 1, 1
- jadomycin biosynthesis: 1, 5
- glycerol degradation I: 1, 1
- alginate biosynthesis II (bacterial): 1, 1
- GDP-D-rhamnose biosynthesis: 1, 2
- GDP-6-deoxy-D-talose biosynthesis: 1, 2
- GDP-D-perosamine biosynthesis: 1, 2
- GDP-L-colitose biosynthesis: 1, 2
- GDP-mycosamine biosynthesis: 1, 2
- PWY-8225: 1, 2
- GDP-N-formyl-alpha-D-perosamine biosynthesis: 1, 2
- L-cysteine degradation III: 1, 2
- PWY3: 1, 2
- pyrimidine nucleobases salvage I: 1, 1
- glycerol degradation V: 1, 1
- glycerol degradation II: 1, 1
- cytidine-5'-diphosphate-glycerol biosynthesis: 1, 7
- L-glucose degradation: 1, 0
- L-histidine degradation IV: 1, 1
- imidazole-lactate degradation: 1, 1
- 4-methylphenol degradation to protocatechuate: 1, 1
- CMP-2-keto-3-deoxy-D-glycero-D-galacto-nononate biosynthesis: 1, 1
- aminopropanol phosphate biosynthesis II: 1, 1
- UDP-beta-L-arabinose biosynthesis I (from UDP-alpha-D-xylose): 1, 1
- acinetobactin biosynthesis: 1, 1
- anguibactin biosynthesis: 1, 1
- vanchrobactin biosynthesis: 1, 1
- myxochelin A and B biosynthesis: 1, 1
- ribitol degradation II: 1, 1
- D-arabitol degradation: 1, 1
- xylitol degradation: 1, 1
- tetrahydrofolate salvage from 5,10-methenyltetrahydrofolate: 1, 1
- taurine biosynthesis I: 1, 2
- vitamin B6 degradation: 1, 1
- bacilysin biosynthesis: 1, 1
- chloramphenicol biosynthesis: 1, 2
- 3-dimethylallyl-4-hydroxybenzoate biosynthesis: 1, 1
- ferulate degradation: 1, 1
- L-lysine degradation IV: 1, 1
- L-arabinose degradation V: 1, 1
- phenylethylamine degradation II: 1, 1
- styrene degradation: 1, 1
- phenylethanol degradation: 1, 1
- phenylacetate degradation II (anaerobic): 1, 2
- phenylacetate degradation I (aerobic): 1, 2
- catechol degradation to 2-hydroxypentadienoate II: 1, 1
- protocatechuate degradation III (para-cleavage pathway): 1, 1
- 4-amino-3-hydroxybenzoate degradation: 1, 1
- 2,3-dihydroxybenzoate degradation: 1, 1
- phenylmercury acetate degradation: 1, 2
- naphthalene degradation (aerobic): 1, 1
- carbaryl degradation: 1, 1
- 3-dehydroquinate biosynthesis I: 1, 1
- L-arginine degradation VIII (arginine oxidase pathway): 1, 1
- L-arginine degradation IX (arginine:pyruvate transaminase pathway): 1, 1
- 8-amino-7-oxononanoate biosynthesis III: 1, 3
- 8-amino-7-oxononanoate biosynthesis II: 1, 3
- galactitol degradation: 1, 4
- lactose and galactose degradation I: 1, 4
- fructose degradation: 1, 4
- CMP-8-amino-3,8-dideoxy-D-manno-octulosonate biosynthesis: 1, 1
- tetrahydromethanopterin biosynthesis: 1, 0
- chondroitin sulfate degradation I (bacterial): 1, 1
- 5-aminoimidazole ribonucleotide biosynthesis I: 1, 1
- 2-aminoethylphosphonate degradation II: 1, 1
- 2-aminoethylphosphonate biosynthesis: 1, 1
- L-arginine degradation II (AST pathway): 1, 2
- 2-methylcitrate cycle II: 1, 1
- 2-methylcitrate cycle I: 1, 1
- UDP-N,N'-diacetylbacillosamine biosynthesis: 1, 1
- CMP-diacetamido-8-epilegionaminic acid biosynthesis: 1, 1
- Kdo transfer to lipid IVA II: 1, 0
- Kdo transfer to lipid IVA (Vibrio cholerae serogroup O1 El Tor): 1, 0
- lactose degradation II: 1, 18
- (5R)-carbapenem carboxylate biosynthesis: 1, 1
- proline to cytochrome bo oxidase electron transfer: 1, 1
- cyclohexanol degradation: 1, 1
- nylon-6 oligomer degradation: 1, 1
- ethylbenzene degradation (anaerobic): 1, 1
- 4-aminobenzoate biosynthesis II: 1, 1
- PYR-TO-BUT-NADPH: 1, 1
- toluene degradation to benzoyl-CoA (anaerobic): 1, 1
- D-galactarate degradation I: 1, 1
- L-ascorbate degradation II (bacterial, aerobic): 1, 1
- L-ascorbate degradation I (bacterial, anaerobic): 1, 1
- putrescine degradation II: 1, 1
- bryostatin biosynthesis: 1, 3
- pederin biosynthesis: 1, 3
- PWY-8438: 1, 3
- arsenate detoxification III: 1, 1
- L-glutamate biosynthesis V: 1, 1
- pyruvate fermentation to acetone: 1, 0
- pyruvate fermentation to hexanol (engineered): 1, 0
- isopropanol biosynthesis (engineered): 1, 0
- PWY-8189: 1, 0
- PWY-8275: 1, 0
- PYR-ACCOA-FROX: 1, 0
- very long chain fatty acid biosynthesis I: 1, 1
- NADH to cytochrome bo oxidase electron transfer II: 1, 9
- NADH to cytochrome bd oxidase electron transfer II: 1, 9
- nitrate reduction VIIIb (dissimilatory): 1, 9
- L-selenocysteine biosynthesis I (bacteria): 1, 1
- queuosine biosynthesis: 1, 1
- queuosine biosynthesis II (queuine salvage): 1, 1
- queuosine biosynthesis III (queuosine salvage): 1, 1
- tetrapyrrole biosynthesis I (from glutamate): 1, 1
- lipoate biosynthesis and incorporation III (Bacillus): 1, 1
- lipoate biosynthesis and incorporation I: 1, 1
- beta myrcene degradation: 1, 1
- L-galactonate degradation: 1, 1
- creatinine degradation III: 1, 1
- malonate degradation I (biotin-independent): 1, 0
- acetoin degradation: 1, 1
- L-arginine degradation VII (arginase 3 pathway): 1, 1
- L-ornithine degradation I (L-proline biosynthesis): 1, 1
- L-proline biosynthesis II (from arginine): 1, 1
- L-malate degradation I: 1, 1
- taurine biosynthesis II: 1, 1
- L-ascorbate biosynthesis VI (engineered pathway): 1, 3
- dimethylsulfoniopropanoate biosynthesis III (algae and phytoplankton): 1, 1
- PWY-8120: 1, 1
- uracil degradation III: 1, 1
- acetate formation from acetyl-CoA (succinate): 1, 1
- choline degradation III: 1, 1
- 5,6-dimethylbenzimidazole biosynthesis II (anaerobic): 1, 1
- PWY-8095: 1, 1
- PWY-8096: 1, 1
- PWY-8097: 1, 1
- PWY-8431: 1, 0
- D-serine degradation: 1, 0
- L-tryptophan degradation II (via pyruvate): 1, 0
- NADP-RED-FD-NADH: 1, 1
- NA-TRANSLOCATING-RNF: 1, 5
- cellulose and hemicellulose degradation (cellulolosome): 1, 1
- SKATOLE-PWY-GS: 1, 1

Biomass reaction Bacterial Gram-negative biomass reaction: 34.9229 H2O + 0.00338811 TPP + 40.1655 ATP + 0.00338811 NAD + 0.00729445 Fe2+ + 0.00729445 fe3 + 0.00338811 GSH + 0.00338811 NADP + 0.249808 L-Glutamate + 0.249808 L-Glutamine + 0.00338811 CoA + 0.136423 UTP + 0.00338811 FAD + 0.145888 L-Methionine + 0.00338811 S-Adenosyl-L-methionine + 0.204842 L-Serine + 0.00338811 Pyridoxal phosphate + 0.203372 GTP + 0.228824 L-Aspartate + 0.487625 L-Alanine + 0.581552 Glycine + 0.325749 L-Lysine + 0.228824 L-Asparagine + 0.00729445 Sulfate + 0.00338811 Riboflavin + 0.280784 L-Arginine + 0.126318 CTP + 0.0539585 L-Tryptophan + 0.175865 L-Phenylalanine + 0.130899 L-Tyrosine + 0.240815 L-Threonine + 0.0869331 L-Cysteine + 0.00338811 Tetrahydrofolate + 0.00338811 10-Formyltetrahydrofolate + 0.00338811 5-Methyltetrahydrofolate + 0.427671 L-Leucine + 0.0246833 dATP + 0.00338811 Putrescine + 0.0899308 L-Histidine + 0.401691 L-Valine + 0.0254861 dCTP + 0.0254861 dGTP + 0.0246833 TTP + 0.275788 L-Isoleucine + 0.00729445 Co2+ + 0.013799 Bactoprenyl diphosphate + 0.00338811 Heme + 0.00729445 Mn2+ + 0.00729445 Zn2+ + 0.209839 L-Proline + 0.00338811 Spermidine + 0.00338811 ACP + 0.00729445 Ca2+ + 0.00729445 Cu2+ + 0.00729445 K+ + 0.00338811 Menaquinone 8 + 0.00338811 2-Demethylmenaquinone 8 + 0.00729445 Mg + 0.0104044 phosphatidylethanolamine dioctadecanoyl + 0.0104044 Diisoheptadecanoylphosphatidylethanolamine + 0.0104044 Dianteisoheptadecanoylphosphatidylethanolamine + 0.00729445 Cl- + 0.00338811 Calomide + 0.00338811 Siroheme + 0.0104044 Phosphatidylglycerol dioctadecanoyl + 0.0104044 Stearoylcardiolipin (B. subtilis) + 0.0104044 Diisoheptadecanoylphosphatidylglycerol + 0.0104044 Isoheptadecanoylcardiolipin (B. subtilis) + 0.0104044 Dianteisoheptadecanoylphosphatidylglycerol + 0.0104044 Anteisoheptadecanoylcardiolipin (B. subtilis) + 0.013799 core oligosaccharide lipid A + 0.013799 Peptidoglycan polymer (n subunits) => 40 H+ + 39.9927 Phosphate + 40 ADP + 0.731928 PPi + 0.00338811 Dimethylbenzimidazole + 0.00338811 apo-ACP + 0.00338811 Cobinamide + 0.013799 Peptidoglycan polymer (n-1 subunits) + Biomass